One subsystem of Lactobacillus crispatus strain VMC2 (Tjmoutinho/Lactobacillus), a genome-scale metabolic model of Lactobacillus crispatus: 8 reactions and 5 genes.
The model file names no subsystems; reactions are grouped by the subsystem or pathway that their identifiers have in BiGG, VMH, KEGG or MetaCyc, so a group may be only a fragment of its pathway.

- D-Ribulose5-phosphate → Formate + H+ + 3-4-dihydroxy-2-butanone4-phosphate in the cytosol. D-ribulose 5-phosphate formate-lyase (L-3,4-dihydroxybutan-2-one 4-phosphate-forming) (EC 4.1.99.12), encoded by 47770__SBML_DOT#SBML_DOT__peg_._189 and 47770__SBML_DOT#SBML_DOT__peg_._189.
- 4--1-D-Ribitylamino-5-aminouracil + 3-4-dihydroxy-2-butanone4-phosphate ⇌ 2 H2O + Phosphate + H+ + 6-7-Dimethyl-8--1-D-ribityllumazine in the cytosol. 5-amino-6-(D-ribitylamino)uracil butanedionetransferase (EC 2.5.1.78), encoded by 47770__SBML_DOT#SBML_DOT__peg_._188.
- H+ + 2 6-7-Dimethyl-8--1-D-ribityllumazine → Riboflavin + 4--1-D-Ribitylamino-5-aminouracil in the cytosol. 6,7-Dimethyl-8-(1-D-ribityl)lumazine:6,7-dimethyl-8-(1-D-ribityl)lumazine 2,3-butanediyltransferase (EC 2.5.1.9), encoded by 47770__SBML_DOT#SBML_DOT__peg_._190.
- ATP + Riboflavin ⇌ ADP + FMN + H+ in the cytosol. ATP:riboflavin 5'-phosphotransferase (EC 2.7.1.26), encoded by 47770__SBML_DOT#SBML_DOT__peg_._2348 and 47770__SBML_DOT#SBML_DOT__peg_._2348.
- ATP + FMN → PPi + FAD in the cytosol. ATP:FMN adenylyltransferase (EC 2.7.7.2), encoded by 47770__SBML_DOT#SBML_DOT__peg_._2348 and 47770__SBML_DOT#SBML_DOT__peg_._2348.
- 3 H2O + GTP → PPi + Formate + 3 H+ + 2,5-Diamino-6-(5'-phosphoribosylamino)-4-pyrimidineone in the cytosol. GTP 7,8-8,9-dihydrolase (diphosphate-forming) (EC 3.5.4.25), encoded by 47770__SBML_DOT#SBML_DOT__peg_._189.
- H2O + H+ + 2,5-Diamino-6-(5'-phosphoribosylamino)-4-pyrimidineone → NH3 + 5-Amino-6--5-phosphoribosylaminouracil in the cytosol. 2,5-Diamino-6-hydroxy-4-(5-phosphoribosylamino)-pyrimidine 2-aminohydrolase (EC 3.5.4.26), encoded by 47770__SBML_DOT#SBML_DOT__peg_._191 and 47770__SBML_DOT#SBML_DOT__peg_._191.
- NADP + 5-Amino-6--5-phosphoribitylaminouracil ⇌ NADPH + H+ + 5-Amino-6--5-phosphoribosylaminouracil in the cytosol. 5-amino-6-(5-phosphoribitylamino)uracil:NADP+ 1'-oxidoreductase (EC 1.1.1.193), encoded by 47770__SBML_DOT#SBML_DOT__peg_._191 or 47770__SBML_DOT#SBML_DOT__peg_._191.

Subsystem: Riboflavin metabolism